De Novo Triacylglycerol Biosynthesis TG(21:0/a-25:0/i-14:0) (SMP0035653, PW036555)

Organism: Homo sapiens
Category: Metabolic

Reactions
1. NADH + Dihydroxyacetone phosphate + Hydrogen Ion => NAD + Glycerol 3-phosphate; catalyst: Glycerol-3-phosphate dehydrogenase [NAD(+)], cytoplasmic (GPD1)
2. Heneicosanoyl-CoA + Glycerol 3-phosphate => Coenzyme A + LPA(21:0/0:0); catalyst: Glycerol-3-phosphate acyltransferase 1, mitochondrial (GPAM)
3. LPA(21:0/0:0) + Anteisopentacosanoyl-CoA => Coenzyme A + PA(21:0/a-25:0); catalyst: 1-acyl-sn-glycerol-3-phosphate acyltransferase alpha (AGPAT1)
4. Water + PA(21:0/a-25:0) => DG(21:0/a-25:0/0:0) + Phosphate; catalyst: Phosphatidate phosphatase LPIN1 (LPIN1)
5. DG(21:0/a-25:0/0:0) + Isotetradecanoyl-CoA => TG(21:0/a-25:0/i-14:0) + Coenzyme A; catalyst: Diacylglycerol O-acyltransferase 1 (DGAT1)

Linked pathways
Glycolysis via Dihydroxyacetone phosphate

Proteins
Glycerol-3-phosphate acyltransferase 1, mitochondrial (GPAM, Q9HCL2); Glycerol-3-phosphate dehydrogenase [NAD(+)], cytoplasmic (GPD1, P21695); 1-acyl-sn-glycerol-3-phosphate acyltransferase alpha (AGPAT1, Q99943); Diacylglycerol O-acyltransferase 1 (DGAT1, O75907); Phosphatidate phosphatase LPIN1 (LPIN1, Q14693)

Metabolites
Anteisopentacosanoyl-CoA; Coenzyme A; DG(21:0/a-25:0/0:0); Dihydroxyacetone phosphate; Glycerol 3-phosphate; Heneicosanoyl-CoA; Hydrogen Ion; Isotetradecanoyl-CoA; LPA(21:0/0:0); NAD; NADH; PA(21:0/a-25:0); Phosphate; TG(21:0/a-25:0/i-14:0); Water

Summary
A triglyceride (TG, triacylglycerol, TAG, or triacylglyceride) is an ester derived from glycerol and three fatty acids. Triglycerides are the main constituents of body fat in humans and other animals, as well as vegetable fat. They are also present in the blood to enable the bidirectional transference of adipose fat and blood glucose from the liver, and are a major component of human skin oils. (Wikipedia) De novo biosynthesis of triglycerides is also known as the phosphatidic acid pathway, and it is mainly associated with the liver and adipose tissue. All membrane-localized enzymes are coloured dark green in the image. First, dihydroxyacetone phosphate (or glycerone phosphate) from glycolysis is used by the cytosolic enzyme glycerol-3-phosphate dehydrogenase [NAD(+)] to synthesize sn-glycerol 3-phosphate. Second, the mitochondrial outer membrane enzyme glycerol-3-phosphate acyltransferase esterifies an acyl-group to the sn-1 position of sn-glycerol 3-phosphate to form 1-acyl-sn-glycerol 3-phosphate (lysophosphatidic acid or LPA). The next three steps are localized to the endoplasmic reticulum membrane. The enzyme 1-acyl-sn-glycerol-3-phosphate acyltransferase converts LPA into phosphatidic acid (1,2-diacyl-sn-glycerol 3-phosphate) by esterifying an acyl-group to the sn-2 position of the glycerol backbone. Next, magnesium-dependent phosphatidate phosphatase catalyzes the conversion of phosphatidic acid into diacylglycerol. Last, the enzyme diacylglycerol O-acyltransferase synthesizes triacylglycerol from diacylglycerol and a fatty acyl-CoA.

References
PMID 18238778, PMID 21873652, PMID 16214399, PMID 8944226, PMID 24549054, PMID 7772607, PMID 14702039, PMID 17974005